One subsystem of Path2Models BMID000000141948, a genome-scale metabolic model of Methylovorus sp. (strain SIP3-4): 1 reaction.
The model assigns no subsystems; reactions are grouped by the KEGG pathway of their KEGG reaction, so a group may be only a fragment of its pathway. Arrows are two-way because the pipeline did not curate directions.

reaction | equation | compartment | EC | gene rule | PMID
2-trans,6-trans-farnesol:NADP+ 1-oxidoreductase | H(+) + (2E,6E)-farnesal + NADPH ⇌ (2E,6E)-farnesol + NADP(+) | intracellular | 1.1.1.216 | - | -

Subsystem: Sesquiterpenoid and triterpenoid biosynthesis